1287066.3 (emmamglass/Bacterial_Pathogens_GENRE_Database): Fatty acid biosynthesis
Organism: Enterococcus faecalis DENG1
45 reactions and 17 genes.
The model file names no subsystems; reactions are grouped by the subsystem or pathway that their identifiers have in BiGG, VMH, KEGG or MetaCyc, so a group may be only a fragment of its pathway.
Gene identifiers with a prefix, such as efa:EF2878, appear to be sequence matches in KEGG and can belong to other species.

1. Fatty-Acid Synthase (rxn31323_c), EC 2.3.1.85, 2.3.1.86, 4.2.1.58
   (R)-3-Hydroxyoctanoyl-[acyl-carrier protein] <-> (2E)-Octenoyl-[acp] + H2O  (cytosol)
   Genes: efa:EF2878 or efa:EF0284

2. Enoyl-[Acyl-Carrier-Protein] Reductase (Nadph) (N-C8:0) (rxn34718_c), EC 1.3.1.10, 1.3.1.39, 2.3.1.85
   NADPH + H+ + (2E)-Octenoyl-[acp] <-> Octanoyl-ACP + NADP  (cytosol)
   Genes: efl:EF62_0670

3. Trans Oct-2-Enoyl-[Acp] Reductase (rxn25746_c), EC 1.3.1.9, 2.3.1.86
   NAD + Octanoyl-ACP <-> NADH + H+ + (2E)-Octenoyl-[acp]  (cytosol)
   Genes: efl:EF62_0670 or efs:EFS1_2292

4. 3-oxo-decanoyl-[acyl-carrier protein] synthase (rxn38486_c), EC 2.3.1.179, 2.3.1.180, 2.3.1.41
   Octanoyl-ACP + Malonyl-acyl-carrierprotein- <-> CO2 + 3-oxodecanoyl-acp + ACP  (cytosol)
   Genes: efa:EF2880 or efl:EF62_0671

5. (3R)-3-Hydroxydecanoyl-[acyl-carrier-protein]:NADP+ oxidoreductase (rxn31255_c), EC 1.1.1.100, 2.3.1.85, 2.3.1.86
   NADP + (R)-3-Hydroxydecanoyl-[acyl-carrier protein] <-> 3-oxodecanoyl-acp + NADPH + H+  (cytosol)
   Genes: efa:EF2881 or efa:EF1667 or mpli:E1742_00135 or efn:DENG_01953

6. 3-oxo-hexanoyl-[acyl-carrier protein] synthase (rxn38482_c), EC 2.3.1.179, 2.3.1.180, 2.3.1.41
   Malonyl-acyl-carrierprotein- + Butyryl-ACP <-> CO2 + 3-Oxohexanoyl-[acp] + ACP  (cytosol)
   Genes: efa:EF2880 or efl:EF62_0671

7. 3-Hydroxyhexanoyl-[Acyl-Carrier Protein] Reductase (rxn38484_c), EC 1.1.1.100, 2.3.1.85, 2.3.1.86
   NADP + D-3-Hydroxyhexanoyl-[acp] <-> 3-Oxohexanoyl-[acp] + NADPH  (cytosol)
   Genes: efa:EF2881 or efa:EF1667 or mpli:E1742_00135 or efn:DENG_01953

8. 3-oxoacyl-[acyl-carrier-protein] synthase (rxn31276_c), EC 2.3.1.179, 2.3.1.180, 2.3.1.41
   Myristoyl-ACP + Malonyl-acyl-carrierprotein- <-> CO2 + 3-oxohexadecanoyl-acp + ACP  (cytosol)
   Genes: efa:EF2880 or efl:EF62_0671

9. (3R)-3-Hydroxypalmitoyl-[acyl-carrier-protein]:NADP+ oxidoreductase (rxn31257_c), EC 1.1.1.100, 2.3.1.85, 2.3.1.86
   NADP + 2 H+ + R-3-hydroxypalmitoyl-acyl-carrierprotein- <-> 3-oxohexadecanoyl-acp + NADPH  (cytosol)
   Genes: efa:EF2881 or efa:EF1667 or mpli:E1742_00135 or efn:DENG_01953

10. Beta-Ketoacyl-Acp Synthetase (rxn38490_c), EC 2.3.1.179, 2.3.1.180, 2.3.1.41
   Dodecanoyl-ACP + Malonyl-acyl-carrierprotein- <-> CO2 + 3-oxotetradecanoyl-acp + ACP  (cytosol)
   Genes: efa:EF2880 or efl:EF62_0671

11. 3-Oxo-Meristoyl-[Acyl-Carrier Protein] Reductase (rxn38492_c), EC 1.1.1.100, 2.3.1.85, 2.3.1.86
   NADP + HMA <-> 3-oxotetradecanoyl-acp + NADPH  (cytosol)
   Genes: efa:EF2881 or efa:EF1667 or mpli:E1742_00135 or efn:DENG_01953

12. 3-oxo-octanoyl-[acyl-carrier protein] synthase (rxn38485_c), EC 2.3.1.179, 2.3.1.180, 2.3.1.41
   H+ + Hexanoyl-ACP + Malonyl-acyl-carrierprotein- <-> CO2 + 3-oxooctanoyl-acp + ACP  (cytosol)
   Genes: efa:EF2880 or efl:EF62_0671

13. (3R)-3-Hydroxyoctanoyl-[acyl-carrier-protein]:NADP+ oxidoreductase (rxn31256_c), EC 1.1.1.100, 2.3.1.85, 2.3.1.86
   NADP + (R)-3-Hydroxyoctanoyl-[acyl-carrier protein] <-> 3-oxooctanoyl-acp + NADPH + H+  (cytosol)
   Genes: efa:EF2881 or efa:EF1667 or mpli:E1742_00135 or efn:DENG_01953

14. Acetoacetyl-[Acyl-Carrier Protein] Synthase (rxn37965_c), EC 2.3.1.179, 2.3.1.180, 2.3.1.41
   Acetyl-ACP + Malonyl-acyl-carrierprotein- <-> CO2 + Acetoacetyl-ACP + ACP  (cytosol)
   Genes: efa:EF2880 or efl:EF62_0671

15. (3R)-3-Hydroxybutanoyl-[acyl-carrier protein]:NADP+ oxidoreductase (rxn31254_c), EC 1.1.1.100, 2.3.1.85, 2.3.1.86
   NADP + (R)-3-Hydroxybutanoyl-[acyl-carrier protein] <-> Acetoacetyl-ACP + NADPH  (cytosol)
   Genes: efa:EF2881 or efa:EF1667 or mpli:E1742_00135 or efn:DENG_01953

16. 3-oxo-dodecanoyl-[acyl-carrier protein] synthase (rxn38487_c), EC 2.3.1.179, 2.3.1.180, 2.3.1.41
   Decanoyl-ACP + Malonyl-acyl-carrierprotein- <-> CO2 + 3-oxododecanoyl-acp + ACP  (cytosol)
   Genes: efa:EF2880 or efl:EF62_0671

17. 3-Oxo-Dodecanoyl-[Acyl-Carrier Protein] Reductase (rxn38489_c), EC 1.1.1.100, 2.3.1.85, 2.3.1.86
   NADP + D-3-Hydroxydodecanoyl-[acp] <-> 3-oxododecanoyl-acp + NADPH  (cytosol)
   Genes: efa:EF2881 or efa:EF1667 or mpli:E1742_00135 or efn:DENG_01953

18. 3-Oxoacyl-[Acyl-Carrier-Protein] Synthase Homolog (rxn30096_c), EC 2.3.1.-, 2.3.1.179, 2.3.1.41
   H+ + hexadecanoyl-acp + Malonyl-acyl-carrierprotein- <-> CO2 + ACP + 3-Oxostearoyl-[acp]  (cytosol)
   Genes: efa:EF2880 or efl:EF62_0671

19. Fatty-Acyl-Acp Hydrolase (N-C8:0) (rxn34727_c), EC 3.1.2.-, 3.1.2.14
   H2O + Octanoyl-ACP <-> octanoate + H+ + ACP  (cytosol)
   Genes: efl:EF62_0698

20. Fatty-Acyl-Acp Hydrolase (N-C10:0) (rxn34719_c), EC 3.1.2.-, 3.1.2.14
   H2O + Decanoyl-ACP <-> Decanoate + H+ + ACP  (cytosol)
   Genes: efl:EF62_0698

21. 3.1.2.21-RXN (rxn37968_c), EC 3.1.2.14
   H2O + Dodecanoyl-ACP <-> ddca + H+ + ACP  (cytosol)
   Genes: efl:EF62_0698

22. FabD (rxn30156_c), EC 2.3.1.39, 2.3.1.85, 2.3.1.86
   H+ + Malonyl-CoA + ACP <-> CoA + Malonyl-acyl-carrierprotein-  (cytosol)
   Genes: efa:EF2882

23. 3-oxoacyl-[acyl-carrier-protein] reductase (rxn30175_c), EC 1.1.1.100
   3-Oxostearoyl-[acp] + NADPH + H+ <-> NADP + 3-Hydroxystearoyl-[acp]  (cytosol)
   Genes: efa:EF2881 or efa:EF1667 or mpli:E1742_00135 or efn:DENG_01953

24. 3-Hydroxyacyl-Thioester Dehydratase (rxn30140_c), EC 4.2.1.-
   3-Hydroxystearoyl-[acp] <-> (2E)-Octadecenoyl-[acp] + H2O  (cytosol)
   Genes: efa:EF2878 or efa:EF0284

25. Trans-Octadec-2-Enoyl-[Acyl-Carrier-Protein] Reductase (rxn25720_c), EC 1.3.1.-, 1.3.1.9
   Stearoyl-[acyl-carrier protein] + NAD <-> NADH + H+ + (2E)-Octadecenoyl-[acp]  (cytosol)
   Genes: efl:EF62_0670 or efs:EFS1_2292

26. Fatty-Acid Synthase (rxn31322_c), EC 2.3.1.85, 2.3.1.86, 4.2.1.58
   D-3-Hydroxyhexanoyl-[acp] <-> (2E)-Hexenoyl-[acp] + H2O  (cytosol)
   Genes: efa:EF2878 or efa:EF0284

27. Enoyl-[Acyl-Carrier-Protein] Reductase (Nadph) (N-C6:0) (rxn34717_c), EC 1.3.1.10, 1.3.1.39, 2.3.1.85
   NADPH + H+ + (2E)-Hexenoyl-[acp] <-> Hexanoyl-ACP + NADP  (cytosol)
   Genes: efl:EF62_0670

28. Trans Hex-2-Enoyl-[Acp]-Reductase (rxn25745_c), EC 1.3.1.9, 2.3.1.86
   NAD + Hexanoyl-ACP <-> NADH + H+ + (2E)-Hexenoyl-[acp]  (cytosol)
   Genes: efl:EF62_0670 or efs:EFS1_2292

29. Fatty-Acid Synthase (rxn31324_c), EC 2.3.1.85, 2.3.1.86, 4.2.1.58
   (R)-3-Hydroxydecanoyl-[acyl-carrier protein] <-> (2E)-Decenoyl-[acp] + H2O + H+  (cytosol)
   Genes: efa:EF2878 or efa:EF0284

30. 2enoyl-acp reductase (c10:0) (rxn31272_c), EC 1.3.1.9, 2.3.1.86
   Decanoyl-ACP + NAD <-> NADH + 2 H+ + (2E)-Decenoyl-[acp]  (cytosol)
   Genes: efl:EF62_0670 or efs:EFS1_2292

31. Enoyl-[Acyl-Carrier-Protein] Reductase (Nadph) (N-C10:0) (rxn34709_c), EC 1.3.1.10, 2.3.1.85
   NADPH + 2 H+ + (2E)-Decenoyl-[acp] <-> NADP + Decanoyl-ACP  (cytosol)
   Genes: efl:EF62_0670

32. Crotonoyl-[Acyl-Carrier-Protein] Hydratase (rxn31321_c), EC 4.2.1.58
   (R)-3-Hydroxybutanoyl-[acyl-carrier protein] <-> But-2-enoyl-[acyl-carrier protein] + H2O  (cytosol)
   Genes: efa:EF2878 or efa:EF0284

33. 2enoyl-acp reductase (c4:0) (rxn31253_c), EC 1.3.1.9, 2.3.1.86
   Butyryl-ACP + NAD <-> NADH + 2 H+ + But-2-enoyl-[acyl-carrier protein]  (cytosol)
   Genes: efl:EF62_0670 or efs:EFS1_2292

34. Enoyl-[Acyl-Carrier-Protein] Reductase (Nadph) (N-C4:0) (rxn34716_c), EC 1.3.1.10
   NADPH + 2 H+ + But-2-enoyl-[acyl-carrier protein] <-> NADP + Butyryl-ACP  (cytosol)
   Genes: efl:EF62_0670

35. Fatty-Acid Synthase (rxn31325_c), EC 2.3.1.85, 2.3.1.86, 4.2.1.58
   D-3-Hydroxydodecanoyl-[acp] <-> (2E)-Dodecenoyl-[acp] + H2O  (cytosol)
   Genes: efa:EF2878 or efa:EF0284

36. Trans Dodec-2-Enoyl-[Acp] Reductase (rxn25749_c), EC 1.3.1.9, 2.3.1.86
   Dodecanoyl-ACP + NAD <-> NADH + 2 H+ + (2E)-Dodecenoyl-[acp]  (cytosol)
   Genes: efl:EF62_0670 or efs:EFS1_2292

37. Enoyl-[Acyl-Carrier-Protein] Reductase (Nadph) (N-C12:0) (rxn34710_c), EC 1.3.1.10, 1.3.1.39, 2.3.1.85
   NADPH + 2 H+ + (2E)-Dodecenoyl-[acp] <-> NADP + Dodecanoyl-ACP  (cytosol)
   Genes: efl:EF62_0670

38. Fatty-Acid Synthase (rxn31326_c), EC 2.3.1.85, 2.3.1.86, 4.2.1.59
   HMA <-> (2E)-Tetradecenoyl-[acp] + H2O  (cytosol)
   Genes: efa:EF2878 or efa:EF0284

39. C-acyltransferase(decarboxylating, oxoacyl- and enoyl-reducing) (rxn31275_c), EC 1.3.1.9, 2.3.1.86
   Myristoyl-ACP + NAD <-> NADH + 2 H+ + (2E)-Tetradecenoyl-[acp]  (cytosol)
   Genes: efl:EF62_0670 or efs:EFS1_2292

40. C-acyltransferase(decarboxylating, oxoacyl- and enoyl-reducing and (rxn30116_c), EC 1.3.1.10, 2.3.1.85
   NADP + Myristoyl-ACP <-> NADPH + 2 H+ + (2E)-Tetradecenoyl-[acp]  (cytosol)
   Genes: efl:EF62_0670

41. Fatty-Acid Synthase (rxn31327_c), EC 2.3.1.85, 2.3.1.86, 4.2.1.61
   R-3-hydroxypalmitoyl-acyl-carrierprotein- + 2 H+ <-> (2E)-Hexadecenoyl-[acp] + H2O  (cytosol)
   Genes: efa:EF2878 or efa:EF0284

42. Hexadecanoyl-[Acyl-Carrier Protein:Malonyl-Coa (rxn31887_c), EC 1.3.1.10, 2.3.1.85
   NADPH + H+ + (2E)-Hexadecenoyl-[acp] <-> hexadecanoyl-acp + NADP  (cytosol)
   Genes: efl:EF62_0670

43. 2enoyl-acp reductase (c16:0) (rxn31277_c), EC 1.3.1.9, 2.3.1.86
   NAD + hexadecanoyl-acp <-> NADH + H+ + (2E)-Hexadecenoyl-[acp]  (cytosol)
   Genes: efl:EF62_0670 or efs:EFS1_2292

44. ACCOACr (rxn38011_c), EC 6.4.1.2
   ATP + Acetyl-CoA + H2CO3 -> Malonyl-CoA + ADP + Phosphate + H+  (cytosol)
   Genes: efl:EF62_2972 or efl:EF62_2974 or efl:EF62_2973 or efl:EF62_2976

45. Acyl-Coenzyme A Ligase (rxn37337_c), EC 6.2.1.3
   ATP + CoA + Palmitate -> PPi + AMP + H+ + Palmitoyl-CoA  (cytosol)
   Genes: bgm:CAL15_20670

Genes: efa:EF2878, efa:EF0284, efl:EF62_0670, efs:EFS1_2292, efa:EF2881, efa:EF1667, mpli:E1742_00135, efn:DENG_01953, efl:EF62_2972, efl:EF62_2974, efl:EF62_2973, efl:EF62_2976, efa:EF2880, efl:EF62_0671, bgm:CAL15_20670, efl:EF62_0698, efa:EF2882